Cardiolipin Biosynthesis CL(i-14:0/15:0/16:0/a-21:0) (SMP0232982, PW234727)

Organism: Homo sapiens
Category: Metabolite Pathway / Metabolic

Description:
Cardiolipin (CL) is an important component of the inner mitochondrial membrane where it constitutes about 20% of the total lipid composition. It is essential for the optimal function of numerous enzymes that are involved in mitochondrial energy metabolism (Wikipedia). Cardiolipin biosynthesis occurs mainly in the mitochondria, but there also exists an alternative synthesis route for CDP-diacylglycerol that takes place in the endoplasmic reticulum. This second route may supplement this pathway. All membrane-localized enzymes are coloured dark green in the image. First, dihydroxyacetone phosphate (or glycerone phosphate) from glycolysis is used by the cytosolic enzyme glycerol-3-phosphate dehydrogenase [NAD(+)] to synthesize sn-glycerol 3-phosphate. Second, the mitochondrial outer membrane enzyme glycerol-3-phosphate acyltransferase esterifies an acyl-group to the sn-1 position of sn-glycerol 3-phosphate to form 1-acyl-sn-glycerol 3-phosphate (lysophosphatidic acid or LPA). Third, the enzyme 1-acyl-sn-glycerol-3-phosphate acyltransferase converts LPA into phosphatidic acid (PA or 1,2-diacyl-sn-glycerol 3-phosphate) by esterifying an acyl-group to the sn-2 position of the glycerol backbone. PA is then transferred to the inner mitochondrial membrane to continue cardiolipin synthesis. Fourth, magnesium-dependent phosphatidate cytidylyltransferase catalyzes the conversion of PA into CDP-diacylglycerol. Fifth, CDP-diacylglycerol--glycerol-3-phosphate 3-phosphatidyltransferase synthesizes phosphatidylglycerophosphate (PGP). Sixth, phosphatidylglycerophosphatase and protein-tyrosine phosphatase dephosphorylates PGP to form phosphatidylglycerol (PG). Last, cardiolipin synthase catalyzes the synthesis of cardiolipin by transferring a phosphatidyl group from a second CDP-diacylglycerol to PG. It requires a divalent metal cation cofactor.

Proteins:
Glycerol-3-phosphate dehydrogenase [NAD(+)], cytoplasmic (GPD1, P21695); 1-Acyl-sn-glycerol-3-phosphate acyltransferase epsilon (AGPAT5, Q9NUQ2); Phosphatidate cytidylyltransferase 2 (CDS2, O95674); CDP-diacylglycerol--glycerol-3-phosphate 3-phosphatidyltransferase, mitochondrial (PGS1, Q32NB8); Phosphatidylglycerophosphatase and protein-tyrosine phosphatase 1 (PTPMT1, Q8WUK0); Cardiolipin synthase (CRLS1, Q9UJA2); Glycerol-3-phosphate acyltransferase

Genes in the diagram:
GPAM

Metabolites:
Coenzyme A; Cytidine monophosphate; Cytidine triphosphate; Dihydroxyacetone phosphate; Glycerol 3-phosphate; Hydrogen Ion; Isotetradecanoyl-CoA; LysoPA(i-14:0/0:0); NAD; NADH; Pentadecanoyl-CoA; PG(16:0/16:0); Phosphate; Pyrophosphate; Water

Reactions among these elements:
1. Dihydroxyacetone phosphate + NADH => Glycerol 3-phosphate + NAD; catalyst: Glycerol-3-phosphate dehydrogenase [NAD(+)], cytoplasmic (GPD1)
2. Isotetradecanoyl-CoA + Glycerol 3-phosphate => Coenzyme A + LysoPA(i-14:0/0:0); catalyst: Glycerol-3-phosphate acyltransferase (GPAM)

References:
PMID 16678169, PMID 21173190, PMID 22409430, PMID 18238778, PMID 24549054, PMID 7772607, PMID 14702039, PMID 17974005